# Biosynthesis of secondary metabolites - Klebsiella sp. MPUS7 (part 1 of 2)
KEGG pathway klp01110
Organism: Klebsiella sp. MPUS7 (Prokaryotes > Bacteria > Enterobacteria > Klebsiella)
Projected from a reference pathway through KEGG orthologs, so not all of it need apply to this organism.
Only part of this genome's gene assignments is listed here.
Class: Pathway map

Heme biosynthesis, plants and bacteria, glutamate => heme (module M00121, complete in this genome)
1) L-Glutamate <=> L-Glutamyl-tRNA(Glu). tRNA(Glu) + L-Glutamate + ATP <=> L-Glutamyl-tRNA(Glu) + Diphosphate + AMP (R05578, EC 6.1.1.17). Catalysed by glutamyl-tRNA synthetase: gltX (GUC22_07050).
2) L-Glutamyl-tRNA(Glu) <=> (S)-4-Amino-5-oxopentanoate. L-Glutamyl-tRNA(Glu) + NADPH + H+ <=> (S)-4-Amino-5-oxopentanoate + tRNA(Glu) + NADP+ (R04109, EC 1.2.1.70). Catalysed by glutamyl-tRNA reductase: hemA (GUC22_10440).
3) (S)-4-Amino-5-oxopentanoate <=> 5-Aminolevulinate. 5-Aminolevulinate <=> (S)-4-Amino-5-oxopentanoate (R02272, EC 5.4.3.8). Catalysed by glutamate-1-semialdehyde 2,1-aminomutase: hemL (GUC22_22095).
4) 5-Aminolevulinate <=> Porphobilinogen. 2 5-Aminolevulinate <=> Porphobilinogen + 2 H2O (R00036, EC 4.2.1.24). Catalysed by porphobilinogen synthase: hemB (GUC22_21195).
5) Porphobilinogen <=> Hydroxymethylbilane. 4 Porphobilinogen + H2O <=> Hydroxymethylbilane + 4 Ammonia (R00084, EC 2.5.1.61). Catalysed by hydroxymethylbilane synthase: hemC (GUC22_26040).
6) Hydroxymethylbilane <=> Uroporphyrinogen III. Hydroxymethylbilane <=> Uroporphyrinogen III + H2O (R03165, EC 4.2.1.75). Catalysed by uroporphyrinogen-III synthase: hemD (GUC22_26045).
7) Uroporphyrinogen III <=> Coproporphyrinogen III. Uroporphyrinogen III <=> Coproporphyrinogen III + 4 CO2 (R03197, EC 4.1.1.37). Catalysed by uroporphyrinogen decarboxylase: hemE (GUC22_25660).
8) Coproporphyrinogen III <=> Protoporphyrinogen IX. Coproporphyrinogen III + Oxygen <=> Protoporphyrinogen IX + 2 CO2 + 2 H2O (R03220, EC 1.3.3.3). Catalysed by coproporphyrinogen III oxidase: hemF (GUC22_06885). Alternatively: Coproporphyrinogen III + 2 S-Adenosyl-L-methionine <=> Protoporphyrinogen IX + 2 CO2 + 2 L-Methionine + 2 5'-Deoxyadenosine (R06895, EC 1.3.98.3). Catalysed by oxygen-independent coproporphyrinogen III oxidase: hemN (GUC22_26900).
9) Protoporphyrinogen IX <=> Protoporphyrin. Protoporphyrinogen IX + 3 Quinone <=> Protoporphyrin + 3 Hydroquinone (R09489, EC 1.3.5.3). Catalysed by menaquinone-dependent protoporphyrinogen oxidase: hemG (GUC22_25830).
10) Protoporphyrin <=> Heme. Reaction R00310.

Menaquinone biosynthesis, chorismate (+ polyprenyl-PP) => menaquinol (module M00116, complete in this genome)
1) Chorismate <=> Isochorismate (R01717, EC 5.4.4.2). Catalysed by menaquinone-specific isochorismate synthase: menF (GUC22_07540).
2) Isochorismate <=> 2-Succinyl-5-enolpyruvyl-6-hydroxy-3-cyclohexene-1-carboxylate. Isochorismate + 2-Oxoglutarate <=> 2-Succinyl-5-enolpyruvyl-6-hydroxy-3-cyclohexene-1-carboxylate + CO2 (R08165, EC 2.2.1.9). Catalysed by 2-succinyl-5-enolpyruvyl-6-hydroxy-3-cyclohexene-1-carboxylate synthase: menD (GUC22_07545).
3) 2-Succinyl-5-enolpyruvyl-6-hydroxy-3-cyclohexene-1-carboxylate <=> (1R,6R)-6-Hydroxy-2-succinylcyclohexa-2,4-diene-1-carboxylate. 2-Succinyl-5-enolpyruvyl-6-hydroxy-3-cyclohexene-1-carboxylate <=> (1R,6R)-6-Hydroxy-2-succinylcyclohexa-2,4-diene-1-carboxylate + Pyruvate (R08166, EC 4.2.99.20). Catalysed by 2-succinyl-6-hydroxy-2,4-cyclohexadiene-1-carboxylate synthase: menH (GUC22_07550).
4) (1R,6R)-6-Hydroxy-2-succinylcyclohexa-2,4-diene-1-carboxylate <=> 2-Succinylbenzoate. 2-Succinylbenzoate + H2O <=> (1R,6R)-6-Hydroxy-2-succinylcyclohexa-2,4-diene-1-carboxylate (R04031, EC 4.2.1.113). Catalysed by o-succinylbenzoate synthase: menC (GUC22_07560).
5) 2-Succinylbenzoate <=> 2-Succinylbenzoyl-CoA. ATP + 2-Succinylbenzoate + CoA <=> AMP + Diphosphate + 2-Succinylbenzoyl-CoA (R04030, EC 6.2.1.26). Catalysed by o-succinylbenzoate---CoA ligase: menE (GUC22_07565).
6) 2-Succinylbenzoyl-CoA <=> 1,4-Dihydroxy-2-naphthoyl-CoA. 2-Succinylbenzoyl-CoA <=> 1,4-Dihydroxy-2-naphthoyl-CoA + H2O (R07263, EC 4.1.3.36). Catalysed by naphthoate synthase: menB (GUC22_07555).
7) 1,4-Dihydroxy-2-naphthoyl-CoA <=> 1,4-Dihydroxy-2-naphthoate. 1,4-Dihydroxy-2-naphthoyl-CoA + H2O <=> 1,4-Dihydroxy-2-naphthoate + CoA (R07262, EC 3.1.2.28). Catalysed by 1,4-dihydroxy-2-naphthoyl-CoA hydrolase: menI (GUC22_10820).
8) 1,4-Dihydroxy-2-naphthoate + all-trans-Polyprenyl diphosphate <=> Demethylmenaquinol. all-trans-Polyprenyl diphosphate + 1,4-Dihydroxy-2-naphthoate <=> Demethylmenaquinol + Diphosphate + CO2 (R10757, EC 2.5.1.74). Catalysed by 1,4-dihydroxy-2-naphthoate polyprenyltransferase: menA (GUC22_26465).
9) Demethylmenaquinol <=> Menaquinol. Demethylmenaquinol + S-Adenosyl-L-methionine <=> Menaquinol + S-Adenosyl-L-homocysteine (R09736, EC 2.1.1.163). Catalysed by demethylmenaquinone methyltransferase / 2-methoxy-6-polyprenyl-1,4-benzoquinol methylase: ubiE (GUC22_25910).

C5 isoprenoid biosynthesis, non-mevalonate pathway (module M00096, complete in this genome)
1) D-Glyceraldehyde 3-phosphate + Pyruvate <=> 1-Deoxy-D-xylulose 5-phosphate. Pyruvate + D-Glyceraldehyde 3-phosphate <=> 1-Deoxy-D-xylulose 5-phosphate + CO2 (R05636, EC 2.2.1.7). Catalysed by 1-deoxy-D-xylulose-5-phosphate synthase: GUC22_20905.
2) 1-Deoxy-D-xylulose 5-phosphate <=> 2-C-Methyl-D-erythritol 4-phosphate. 2-C-Methyl-D-erythritol 4-phosphate + NADP+ <=> 1-Deoxy-D-xylulose 5-phosphate + NADPH + H+ (R05688, EC 1.1.1.267). Catalysed by 1-deoxy-D-xylulose-5-phosphate reductoisomerase: ispC (GUC22_22010).
3) 2-C-Methyl-D-erythritol 4-phosphate <=> 4-(Cytidine 5'-diphospho)-2-C-methyl-D-erythritol. 2-C-Methyl-D-erythritol 4-phosphate + CTP <=> 4-(Cytidine 5'-diphospho)-2-C-methyl-D-erythritol + Diphosphate (R05633, EC 2.7.7.60). Catalysed by 2-C-methyl-D-erythritol 4-phosphate cytidylyltransferase: ispD (GUC22_05110).
4) 4-(Cytidine 5'-diphospho)-2-C-methyl-D-erythritol <=> 2-Phospho-4-(cytidine 5'-diphospho)-2-C-methyl-D-erythritol. 4-(Cytidine 5'-diphospho)-2-C-methyl-D-erythritol + ATP <=> 2-Phospho-4-(cytidine 5'-diphospho)-2-C-methyl-D-erythritol + ADP (R05634, EC 2.7.1.148). Catalysed by 4-diphosphocytidyl-2-C-methyl-D-erythritol kinase: ispE (GUC22_10430).
5) 2-Phospho-4-(cytidine 5'-diphospho)-2-C-methyl-D-erythritol <=> 2-C-Methyl-D-erythritol 2,4-cyclodiphosphate. 2-Phospho-4-(cytidine 5'-diphospho)-2-C-methyl-D-erythritol <=> 2-C-Methyl-D-erythritol 2,4-cyclodiphosphate + CMP (R05637, EC 4.6.1.12). Catalysed by 2-C-methyl-D-erythritol 2,4-cyclodiphosphate synthase: ispF (GUC22_05115).
6) 2-C-Methyl-D-erythritol 2,4-cyclodiphosphate <=> 1-Hydroxy-2-methyl-2-butenyl 4-diphosphate. 2-C-Methyl-D-erythritol 2,4-cyclodiphosphate + 2 Reduced ferredoxin <=> 1-Hydroxy-2-methyl-2-butenyl 4-diphosphate + H2O + 2 Oxidized ferredoxin (R08689, EC 1.17.7.1). Catalysed by (E)-4-hydroxy-3-methylbut-2-enyl-diphosphate synthase: ispG (GUC22_06540). Alternatively: 1-Hydroxy-2-methyl-2-butenyl 4-diphosphate + H2O + Oxidized flavodoxin <=> 2-C-Methyl-D-erythritol 2,4-cyclodiphosphate + Reduced flavodoxin (R10859, EC 1.17.7.3). Catalysed by (E)-4-hydroxy-3-methylbut-2-enyl-diphosphate synthase: ispG.
7) 1-Hydroxy-2-methyl-2-butenyl 4-diphosphate <=> Isopentenyl diphosphate. 1-Hydroxy-2-methyl-2-butenyl 4-diphosphate + 2 Reduced ferredoxin + 2 H+ <=> Isopentenyl diphosphate + 2 Oxidized ferredoxin + H2O (R05884, EC 1.17.7.4). Catalysed by 4-hydroxy-3-methylbut-2-en-1-yl diphosphate reductase: ispH (GUC22_22955).
8) Isopentenyl diphosphate <=> Dimethylallyl diphosphate (R01123, EC 5.3.3.2). Catalysed by isopentenyl-diphosphate Delta-isomerase: GUC22_04055.

Valine/isoleucine biosynthesis, pyruvate => valine / 2-oxobutanoate => isoleucine (module M00019, complete in this genome)
1) Pyruvate <=> (S)-2-Acetolactate. (S)-2-Acetolactate + CO2 <=> 2 Pyruvate (R00226, EC 2.2.1.6). Catalysed by acetolactate synthase I/II/III large subunit: ilvI (GUC22_22610); acetolactate synthase I/III small subunit: ilvN (GUC22_00175), ilvN (GUC22_22605); acetolactate synthase II small subunit: ilvM (GUC22_26255).
2) (S)-2-Acetolactate <=> 3-Hydroxy-3-methyl-2-oxobutanoic acid (R05071, EC 1.1.1.86). Catalysed by ketol-acid reductoisomerase: ilvC (GUC22_26230).
3) 3-Hydroxy-3-methyl-2-oxobutanoic acid <=> (R)-2,3-Dihydroxy-3-methylbutanoate. (R)-2,3-Dihydroxy-3-methylbutanoate + NADP+ <=> 3-Hydroxy-3-methyl-2-oxobutanoic acid + NADPH + H+ (R04440, EC 1.1.1.86). Catalysed by ketol-acid reductoisomerase: ilvC.
* Alternative to steps 2-3: (S)-2-Acetolactate => (R)-2,3-Dihydroxy-3-methylbutanoate. (R)-2,3-Dihydroxy-3-methylbutanoate + NADP+ <=> (S)-2-Acetolactate + NADPH + H+ (R04439, EC 1.1.1.86). Catalysed by ketol-acid reductoisomerase: ilvC.
4) (R)-2,3-Dihydroxy-3-methylbutanoate <=> 3-Methyl-2-oxobutanoic acid. (R)-2,3-Dihydroxy-3-methylbutanoate <=> 3-Methyl-2-oxobutanoic acid + H2O (R04441, EC 4.2.1.9). Catalysed by dihydroxy-acid dehydratase: ilvD (GUC22_26245).
5) 3-Methyl-2-oxobutanoic acid <=> L-Valine. Reaction R01214.
6) New starting compound: 2-Oxobutanoate <=> (S)-2-Aceto-2-hydroxybutanoate. Pyruvate + 2-Oxobutanoate <=> (S)-2-Aceto-2-hydroxybutanoate + CO2 (R08648, EC 2.2.1.6). Catalysed by acetolactate synthase I/II/III large subunit: ilvI; acetolactate synthase I/III small subunit: ilvN; acetolactate synthase II small subunit: ilvM.
7) (S)-2-Aceto-2-hydroxybutanoate <=> (R)-3-Hydroxy-3-methyl-2-oxopentanoate (R05069, EC 1.1.1.86). Catalysed by ketol-acid reductoisomerase: ilvC.
8) (R)-3-Hydroxy-3-methyl-2-oxopentanoate <=> (R)-2,3-Dihydroxy-3-methylpentanoate. (R)-2,3-Dihydroxy-3-methylpentanoate + NADP+ <=> (R)-3-Hydroxy-3-methyl-2-oxopentanoate + NADPH + H+ (R05068, EC 1.1.1.86). Catalysed by ketol-acid reductoisomerase: ilvC.
9) (R)-2,3-Dihydroxy-3-methylpentanoate <=> (S)-3-Methyl-2-oxopentanoic acid. (R)-2,3-Dihydroxy-3-methylpentanoate <=> (S)-3-Methyl-2-oxopentanoic acid + H2O (R05070, EC 4.2.1.9). Catalysed by dihydroxy-acid dehydratase: ilvD.
10) (S)-3-Methyl-2-oxopentanoic acid <=> L-Isoleucine. Reaction R02199.

Histidine biosynthesis, PRPP => histidine (module M00026, complete in this genome)
1) 5-Phospho-alpha-D-ribose 1-diphosphate <=> 1-(5-Phospho-D-ribosyl)-ATP. 1-(5-Phospho-D-ribosyl)-ATP + Diphosphate <=> ATP + 5-Phospho-alpha-D-ribose 1-diphosphate (R01071, EC 2.4.2.17). Catalysed by ATP phosphoribosyltransferase: hisG (GUC22_08690).
2) 1-(5-Phospho-D-ribosyl)-ATP <=> Phosphoribosyl-AMP. Reaction R04035.
3) Phosphoribosyl-AMP <=> 5-(5-Phospho-D-ribosylaminoformimino)-1-(5-phosphoribosyl)-imidazole-4-carboxamide. Reaction R04037.
4) 5-(5-Phospho-D-ribosylaminoformimino)-1-(5-phosphoribosyl)-imidazole-4-carboxamide <=> N-(5'-Phospho-D-1'-ribulosylformimino)-5-amino-1-(5''-phospho-D-ribosyl)-4-imidazolecarboxamide (R04640, EC 5.3.1.16). Catalysed by phosphoribosylformimino-5-aminoimidazole carboxamide ribotide isomerase: hisA (GUC22_08665).
5) N-(5'-Phospho-D-1'-ribulosylformimino)-5-amino-1-(5''-phospho-D-ribosyl)-4-imidazolecarboxamide <=> D-erythro-1-(Imidazol-4-yl)glycerol 3-phosphate. N-(5'-Phospho-D-1'-ribulosylformimino)-5-amino-1-(5''-phospho-D-ribosyl)-4-imidazolecarboxamide + L-Glutamine <=> D-erythro-1-(Imidazol-4-yl)glycerol 3-phosphate + 1-(5'-Phosphoribosyl)-5-amino-4-imidazolecarboxamide + L-Glutamate (R04558, EC 4.3.2.10). Catalysed by imidazole glycerol-phosphate synthase subunit HisF: hisF (GUC22_08660); imidazole glycerol-phosphate synthase subunit HisH: hisH (GUC22_08670).
6) D-erythro-1-(Imidazol-4-yl)glycerol 3-phosphate <=> 3-(Imidazol-4-yl)-2-oxopropyl phosphate. D-erythro-1-(Imidazol-4-yl)glycerol 3-phosphate <=> 3-(Imidazol-4-yl)-2-oxopropyl phosphate + H2O (R03457, EC 4.2.1.19). Catalysed by imidazoleglycerol-phosphate dehydratase / histidinol-phosphatase: hisB (GUC22_08675).
7) 3-(Imidazol-4-yl)-2-oxopropyl phosphate <=> L-Histidinol phosphate. L-Histidinol phosphate + 2-Oxoglutarate <=> 3-(Imidazol-4-yl)-2-oxopropyl phosphate + L-Glutamate (R03243, EC 2.6.1.9). Catalysed by histidinol-phosphate aminotransferase: hisC (GUC22_08680).
8) L-Histidinol phosphate <=> L-Histidinol. L-Histidinol phosphate + H2O <=> L-Histidinol + Orthophosphate (R03013, EC 3.1.3.15). Catalysed by imidazoleglycerol-phosphate dehydratase / histidinol-phosphatase: hisB.
9) L-Histidinol <=> L-Histidinal. L-Histidinol + NAD+ <=> L-Histidinal + NADH + H+ (R03012, EC 1.1.1.23). Catalysed by histidinol dehydrogenase: hisD (GUC22_08685).
10) L-Histidinal <=> L-Histidine. L-Histidinal + H2O + NAD+ <=> L-Histidine + NADH + H+ (R01163, EC 1.1.1.23). Catalysed by histidinol dehydrogenase: hisD.

Ubiquinone biosynthesis, prokaryotes, chorismate (+ polyprenyl-PP) => ubiquinol (module M00117, complete in this genome)
1) Chorismate <=> 4-Hydroxybenzoate. 4-Hydroxybenzoate + Pyruvate <=> Chorismate (R01302, EC 4.1.3.40). Catalysed by chorismate lyase: ubiC (GUC22_25410).
2) 4-Hydroxybenzoate + all-trans-Polyprenyl diphosphate <=> 4-Hydroxy-3-polyprenylbenzoate. Reaction R05000.
3) 4-Hydroxy-3-polyprenylbenzoate <=> 2-Polyprenylphenol. 2-Polyprenylphenol + CO2 <=> 4-Hydroxy-3-polyprenylbenzoate (R04985, EC 4.1.1.98). Catalysed by 4-hydroxy-3-polyprenylbenzoate decarboxylase: ubiD (GUC22_25870).
4) 2-Polyprenylphenol <=> 2-Polyprenyl-6-hydroxyphenol. 2-Polyprenylphenol + NADPH + H+ + Oxygen <=> 2-Polyprenyl-6-hydroxyphenol + NADP+ + H2O (R08768, EC 1.14.13.240). Catalysed by 2-polyprenylphenol 6-hydroxylase: ubiI (GUC22_03960).
5) 2-Polyprenyl-6-hydroxyphenol <=> 2-Polyprenyl-6-methoxyphenol. 2-Polyprenyl-6-hydroxyphenol + S-Adenosyl-L-methionine <=> 2-Polyprenyl-6-methoxyphenol + S-Adenosyl-L-homocysteine (R08769, EC 2.1.1.222). Catalysed by 2-polyprenyl-6-hydroxyphenyl methylase / 3-demethylubiquinone-9 3-methyltransferase: ubiG (GUC22_07685).
6) 2-Polyprenyl-6-methoxyphenol <=> 2-Methoxy-6-all-trans-polyprenyl-1,4-benzoquinol. 2-Polyprenyl-6-methoxyphenol + Oxygen <=> 2-Methoxy-6-all-trans-polyprenyl-1,4-benzoquinol + H2O (R12658, EC 1.14.13.-). Catalysed by 2-octaprenyl-6-methoxyphenol hydroxylase: ubiH (GUC22_03955).
7) 2-Methoxy-6-all-trans-polyprenyl-1,4-benzoquinol <=> 5-Methoxy-2-methyl-3-(all-trans-polyprenyl)benzene-1,4-diol. S-Adenosyl-L-methionine + 2-Methoxy-6-all-trans-polyprenyl-1,4-benzoquinol <=> S-Adenosyl-L-homocysteine + 5-Methoxy-2-methyl-3-(all-trans-polyprenyl)benzene-1,4-diol (R09737, EC 2.1.1.201). Catalysed by demethylmenaquinone methyltransferase / 2-methoxy-6-polyprenyl-1,4-benzoquinol methylase: ubiE.
8) 5-Methoxy-2-methyl-3-(all-trans-polyprenyl)benzene-1,4-diol <=> 3-Demethylubiquinol. 5-Methoxy-2-methyl-3-(all-trans-polyprenyl)benzene-1,4-diol + Reduced acceptor + Oxygen <=> 3-Demethylubiquinol + Acceptor + H2O (R12067, EC 1.14.99.60). Catalysed by 3-demethoxyubiquinol 3-hydroxylase: ubiF (GUC22_19155).
9) 3-Demethylubiquinol <=> Ubiquinol. S-Adenosyl-L-methionine + 3-Demethylubiquinol <=> S-Adenosyl-L-homocysteine + Ubiquinol (R12657, EC 2.1.1.64). Catalysed by 2-polyprenyl-6-hydroxyphenyl methylase / 3-demethylubiquinone-9 3-methyltransferase: ubiG.

Siroheme biosynthesis, glutamyl-tRNA => siroheme (module M00846, complete in this genome)
1) L-Glutamyl-tRNA(Glu) <=> (S)-4-Amino-5-oxopentanoate. Reaction R04109 (hemA), as in step 2 of module M00121.
2) (S)-4-Amino-5-oxopentanoate <=> 5-Aminolevulinate. Reaction R02272 (hemL), as in step 3 of module M00121.
3) 5-Aminolevulinate <=> Porphobilinogen. Reaction R00036 (hemB), as in step 4 of module M00121.
4) Porphobilinogen <=> Hydroxymethylbilane. Reaction R00084 (hemC), as in step 5 of module M00121.
5) Hydroxymethylbilane <=> Uroporphyrinogen III. Reaction R03165 (hemD), as in step 6 of module M00121.
6) Uroporphyrinogen III <=> Precorrin 2. 2 S-Adenosyl-L-methionine + Uroporphyrinogen III <=> 2 S-Adenosyl-L-homocysteine + Precorrin 2 (R03194, EC 2.1.1.107). Catalysed by uroporphyrin-III C-methyltransferase / precorrin-2 dehydrogenase / sirohydrochlorin ferrochelatase: cobA (GUC22_01895), cobA (GUC22_05080); uroporphyrin-III C-methyltransferase: hemX (GUC22_26050).
7) Precorrin 2 <=> Sirohydrochlorin. Precorrin 2 + NAD+ <=> Sirohydrochlorin + NADH + H+ (R03947, EC 1.3.1.76). Catalysed by uroporphyrin-III C-methyltransferase / precorrin-2 dehydrogenase / sirohydrochlorin ferrochelatase: cobA.
8) Sirohydrochlorin <=> Siroheme. Siroheme + 2 H+ <=> Fe2+ + Sirohydrochlorin (R02864, EC 4.99.1.4). Catalysed by uroporphyrin-III C-methyltransferase / precorrin-2 dehydrogenase / sirohydrochlorin ferrochelatase: cobA.

Riboflavin biosynthesis, plants and bacteria, GTP => riboflavin/FMN/FAD (module M00125, complete in this genome)
1) GTP <=> 2,5-Diamino-6-(5-phospho-D-ribosylamino)pyrimidin-4(3H)-one. GTP + 4 H2O <=> Formate + 2,5-Diamino-6-(5-phospho-D-ribosylamino)pyrimidin-4(3H)-one + 2 Orthophosphate (R00425, EC 3.5.4.25). Catalysed by GTP cyclohydrolase II: ribA (GUC22_15115).
2) 2,5-Diamino-6-(5-phospho-D-ribosylamino)pyrimidin-4(3H)-one <=> 5-Amino-6-(5'-phosphoribosylamino)uracil. 2,5-Diamino-6-(5-phospho-D-ribosylamino)pyrimidin-4(3H)-one + H2O <=> 5-Amino-6-(5'-phosphoribosylamino)uracil + Ammonia (R03459, EC 3.5.4.26). Catalysed by diaminohydroxyphosphoribosylaminopyrimidine deaminase / 5-amino-6-(5-phosphoribosylamino)uracil reductase: ribD (GUC22_20935).
3) 5-Amino-6-(5'-phosphoribosylamino)uracil <=> 5-Amino-6-(5'-phospho-D-ribitylamino)uracil. 5-Amino-6-(5'-phospho-D-ribitylamino)uracil + NADP+ <=> 5-Amino-6-(5'-phosphoribosylamino)uracil + NADPH + H+ (R03458, EC 1.1.1.193). Catalysed by diaminohydroxyphosphoribosylaminopyrimidine deaminase / 5-amino-6-(5-phosphoribosylamino)uracil reductase: ribD.
4) 5-Amino-6-(5'-phospho-D-ribitylamino)uracil <=> 5-Amino-6-(1-D-ribitylamino)uracil. 5-Amino-6-(5'-phospho-D-ribitylamino)uracil + H2O <=> 5-Amino-6-(1-D-ribitylamino)uracil + Orthophosphate (R07280, EC 3.1.3.104). Catalysed by FMN hydrolase / 5-amino-6-(5-phospho-D-ribitylamino)uracil phosphatase: yigB (GUC22_26005).
5) New starting compound: D-Ribulose 5-phosphate <=> L-3,4-Dihydroxybutan-2-one 4-phosphate. D-Ribulose 5-phosphate <=> L-3,4-Dihydroxybutan-2-one 4-phosphate + Formate (R07281, EC 4.1.99.12). Catalysed by 3,4-dihydroxy 2-butanone 4-phosphate synthase: ribB (GUC22_03425).
6) 5-Amino-6-(1-D-ribitylamino)uracil + L-3,4-Dihydroxybutan-2-one 4-phosphate <=> 6,7-Dimethyl-8-(D-ribityl)lumazine. 5-Amino-6-(1-D-ribitylamino)uracil + L-3,4-Dihydroxybutan-2-one 4-phosphate <=> 6,7-Dimethyl-8-(D-ribityl)lumazine + 2 H2O + Orthophosphate (R04457, EC 2.5.1.78). Catalysed by 6,7-dimethyl-8-ribityllumazine synthase: ribE (GUC22_20930).
7) 6,7-Dimethyl-8-(D-ribityl)lumazine <=> Riboflavin. Reaction R00066.
8) Riboflavin <=> FMN. Reaction R00549.
9) FMN <=> FAD. Reaction R00161.

Threonine biosynthesis, aspartate => homoserine => threonine (module M00018, complete in this genome)
1) L-Aspartate <=> 4-Phospho-L-aspartate. ATP + L-Aspartate <=> ADP + 4-Phospho-L-aspartate (R00480, EC 2.7.2.4). Catalysed by aspartate kinase: lysC (GUC22_25465); bifunctional aspartokinase / homoserine dehydrogenase 1: thrA (GUC22_23070).
2) 4-Phospho-L-aspartate <=> L-Aspartate 4-semialdehyde. L-Aspartate 4-semialdehyde + Orthophosphate + NADP+ <=> 4-Phospho-L-aspartate + NADPH + H+ (R02291, EC 1.2.1.11). Catalysed by aspartate-semialdehyde dehydrogenase: asd (GUC22_01735), asd (GUC22_14410).
3) L-Aspartate 4-semialdehyde <=> L-Homoserine. L-Homoserine + NAD+ <=> L-Aspartate 4-semialdehyde + NADH + H+ (R01773, EC 1.1.1.3). Catalysed by bifunctional aspartokinase / homoserine dehydrogenase 1: thrA. Alternatively: L-Homoserine + NADP+ <=> L-Aspartate 4-semialdehyde + NADPH + H+ (R01775, EC 1.1.1.3). Catalysed by bifunctional aspartokinase / homoserine dehydrogenase 1: thrA.
4) L-Homoserine <=> O-Phospho-L-homoserine. ATP + L-Homoserine <=> ADP + O-Phospho-L-homoserine (R01771, EC 2.7.1.39). Catalysed by homoserine kinase: thrB (GUC22_23065).
5) O-Phospho-L-homoserine <=> L-Threonine. O-Phospho-L-homoserine + H2O <=> L-Threonine + Orthophosphate (R01466, EC 4.2.3.1). Catalysed by threonine synthase: thrC (GUC22_23060).

Trehalose biosynthesis, D-glucose-1P => trehalose (module M00565, complete in this genome)
1) D-Glucose 1-phosphate <=> ADP-glucose. ATP + D-Glucose 1-phosphate <=> Diphosphate + ADP-glucose (R00948, EC 2.7.7.27). Catalysed by glucose-1-phosphate adenylyltransferase: glgC (GUC22_01750).
2) ADP-glucose <=> Amylose. ADP-glucose + Amylose <=> ADP + Amylose (R02421, EC 2.4.1.21). Catalysed by starch synthase: glgA (GUC22_01755).
3) Amylose <=> Starch (R02110, EC 2.4.1.18). Catalysed by 1,4-alpha-glucan branching enzyme: glgB (GUC22_01740).
4) Starch <=> Maltodextrin. Starch + n H2O <=> (n+1) Maltodextrin (R11261, EC 3.2.1.68). Catalysed by isoamylase: glgX (GUC22_13225).
5) Maltodextrin <=> 1-alpha-D-[(1->4)-alpha-D-Glucosyl](n-1)-alpha-D-glucopyranoside (R01824, EC 5.4.99.15). Catalysed by (1->4)-alpha-D-glucan 1-alpha-D-glucosylmutase: treY (GUC22_13230).
6) 1-alpha-D-[(1->4)-alpha-D-Glucosyl](n-1)-alpha-D-glucopyranoside <=> alpha,alpha-Trehalose. 1-alpha-D-[(1->4)-alpha-D-Glucosyl](n-1)-alpha-D-glucopyranoside + H2O <=> alpha,alpha-Trehalose + Maltodextrin (R11256, EC 3.2.1.141). Catalysed by maltooligosyltrehalose trehalohydrolase: treZ (GUC22_13235).

Shikimate pathway, phosphoenolpyruvate + erythrose-4P => chorismate (module M00022, complete in this genome)
1) Phosphoenolpyruvate + D-Erythrose 4-phosphate <=> 2-Dehydro-3-deoxy-D-arabino-heptonate 7-phosphate. Phosphoenolpyruvate + D-Erythrose 4-phosphate + H2O <=> 2-Dehydro-3-deoxy-D-arabino-heptonate 7-phosphate + Orthophosphate (R01826, EC 2.5.1.54). Catalysed by 3-deoxy-7-phosphoheptulonate synthase: aroF (GUC22_06160), aroH (GUC22_10790).
2) 2-Dehydro-3-deoxy-D-arabino-heptonate 7-phosphate <=> 3-Dehydroquinate. 2-Dehydro-3-deoxy-D-arabino-heptonate 7-phosphate <=> 3-Dehydroquinate + Orthophosphate (R03083, EC 4.2.3.4). Catalysed by 3-dehydroquinate synthase: aroB (GUC22_01865).
3) 3-Dehydroquinate <=> 3-Dehydroshikimate. Reaction R03084.
4) 3-Dehydroshikimate <=> Shikimate. Shikimate + NADP+ <=> 3-Dehydroshikimate + NADPH + H+ (R02413, EC 1.1.1.25). Catalysed by shikimate dehydrogenase: aroE (GUC22_02285).
5) Shikimate <=> Shikimate 3-phosphate. Reaction R02412.
6) Shikimate 3-phosphate <=> 5-O-(1-Carboxyvinyl)-3-phosphoshikimate. Phosphoenolpyruvate + Shikimate 3-phosphate <=> Orthophosphate + 5-O-(1-Carboxyvinyl)-3-phosphoshikimate (R03460, EC 2.5.1.19). Catalysed by 3-phosphoshikimate 1-carboxyvinyltransferase: aroA (GUC22_17500).
7) 5-O-(1-Carboxyvinyl)-3-phosphoshikimate <=> Chorismate. 5-O-(1-Carboxyvinyl)-3-phosphoshikimate <=> Chorismate + Orthophosphate (R01714, EC 4.2.3.5). Catalysed by chorismate synthase: aroC (GUC22_07190).

Glyoxylate cycle (module M00012, complete in this genome)
1) Acetyl-CoA + Oxaloacetate <=> Citrate. Reaction R00351.
2) Citrate <=> cis-Aconitate. Citrate <=> cis-Aconitate + H2O (R01325, EC 4.2.1.3). Catalysed by aconitate hydratase 2 / 2-methylisocitrate dehydratase: acnB (GUC22_16875), acnB (GUC22_22330); aconitate hydratase A / 2-methylisocitrate dehydratase: acnA (GUC22_15120).
3) cis-Aconitate <=> Isocitrate. Isocitrate <=> cis-Aconitate + H2O (R01900, EC 4.2.1.3). Catalysed by aconitate hydratase 2 / 2-methylisocitrate dehydratase: acnB; aconitate hydratase A / 2-methylisocitrate dehydratase: acnA.
4) Isocitrate <=> Glyoxylate. Isocitrate <=> Succinate + Glyoxylate (R00479, EC 4.1.3.1). Catalysed by isocitrate/methylisocitrate lyase: aceA (GUC22_25575).
5) Acetyl-CoA + Glyoxylate <=> (S)-Malate. (S)-Malate + CoA <=> Acetyl-CoA + H2O + Glyoxylate (R00472, EC 2.3.3.9). Catalysed by malate synthase: aceB (GUC22_25580).
6) (S)-Malate <=> Oxaloacetate. (S)-Malate + NAD+ <=> Oxaloacetate + NADH + H+ (R00342, EC 1.1.1.37). Catalysed by malate dehydrogenase: mdh (GUC22_02490).

Tryptophan biosynthesis, chorismate => tryptophan (module M00023, complete in this genome)
1) Chorismate <=> Anthranilate. Chorismate + Ammonia <=> Anthranilate + Pyruvate + H2O (R00985, EC 4.1.3.27). Catalysed by anthranilate synthase/phosphoribosyltransferase: trpD (GUC22_15200). Alternatively: Chorismate + L-Glutamine <=> Anthranilate + Pyruvate + L-Glutamate (R00986, EC 4.1.3.27). Catalysed by anthranilate synthase/phosphoribosyltransferase: trpD.
2) Anthranilate <=> N-(5-Phospho-D-ribosyl)anthranilate. N-(5-Phospho-D-ribosyl)anthranilate + Diphosphate <=> Anthranilate + 5-Phospho-alpha-D-ribose 1-diphosphate (R01073, EC 2.4.2.18). Catalysed by anthranilate synthase/phosphoribosyltransferase: trpD.
3) N-(5-Phospho-D-ribosyl)anthranilate <=> 1-(2-Carboxyphenylamino)-1-deoxy-D-ribulose 5-phosphate. Reaction R03509.
4) 1-(2-Carboxyphenylamino)-1-deoxy-D-ribulose 5-phosphate <=> Indoleglycerol phosphate. Reaction R03508.
5) Indoleglycerol phosphate <=> L-Tryptophan. L-Serine + Indoleglycerol phosphate <=> L-Tryptophan + D-Glyceraldehyde 3-phosphate + H2O (R02722, EC 4.2.1.20). Catalysed by tryptophan synthase alpha chain: trpA (GUC22_15215).

Leucine biosynthesis, 2-oxoisovalerate => 2-oxoisocaproate (module M00432, complete in this genome)
1) 3-Methyl-2-oxobutanoic acid + Acetyl-CoA <=> alpha-Isopropylmalate. alpha-Isopropylmalate + CoA <=> Acetyl-CoA + 3-Methyl-2-oxobutanoic acid + H2O (R01213, EC 2.3.3.13). Catalysed by 2-isopropylmalate synthase: leuA (GUC22_05825), leuA (GUC22_22630).
2) alpha-Isopropylmalate <=> (2R,3S)-3-Isopropylmalate. alpha-Isopropylmalate <=> 2-Isopropylmaleate + H2O (R03968, EC 4.2.1.33). Catalysed by 3-isopropylmalate/(R)-2-methylmalate dehydratase large subunit: leuC (GUC22_22640); 3-isopropylmalate/(R)-2-methylmalate dehydratase small subunit: leuD (GUC22_22645). Then: (2R,3S)-3-Isopropylmalate <=> 2-Isopropylmaleate + H2O (R04001, EC 4.2.1.33). Catalysed by 3-isopropylmalate/(R)-2-methylmalate dehydratase large subunit: leuC; 3-isopropylmalate/(R)-2-methylmalate dehydratase small subunit: leuD.
3) (2R,3S)-3-Isopropylmalate => 4-Methyl-2-oxopentanoate. (2R,3S)-3-Isopropylmalate + NAD+ <=> (2S)-2-Isopropyl-3-oxosuccinate + NADH + H+ (R04426, EC 1.1.1.85). Catalysed by 3-isopropylmalate dehydrogenase: leuB (GUC22_22635). Then: 4-Methyl-2-oxopentanoate + CO2 <=> (2S)-2-Isopropyl-3-oxosuccinate (R01652). Non-enzymatic.

Phenylalanine biosynthesis, chorismate => phenylpyruvate => phenylalanine (module M00024, complete in this genome)
1) Chorismate <=> Prephenate (R01715, EC 5.4.99.5). Catalysed by chorismate mutase / prephenate dehydratase: pheA (GUC22_06175); chorismate mutase / prephenate dehydrogenase: tyrA (GUC22_06165).
2) Prephenate <=> Phenylpyruvate. Prephenate <=> Phenylpyruvate + H2O + CO2 (R01373, EC 4.2.1.51). Catalysed by chorismate mutase / prephenate dehydratase: pheA.
3) Phenylpyruvate <=> L-Phenylalanine. L-Phenylalanine + 2-Oxoglutarate <=> Phenylpyruvate + L-Glutamate (R00694, EC 2.6.1.57, 2.6.1.9). Catalysed by histidinol-phosphate aminotransferase: hisC; aromatic-amino-acid transaminase: GUC22_25340.

Pantothenate biosynthesis, valine/L-aspartate => pantothenate (module M00119, complete in this genome)
1) L-Valine <=> 3-Methyl-2-oxobutanoic acid. Reaction R01214.
2) 3-Methyl-2-oxobutanoic acid <=> 2-Dehydropantoate. 5,10-Methylenetetrahydrofolate + 3-Methyl-2-oxobutanoic acid + H2O <=> Tetrahydrofolate + 2-Dehydropantoate (R01226, EC 2.1.2.11). Catalysed by 3-methyl-2-oxobutanoate hydroxymethyltransferase: panB (GUC22_22245).
3) 2-Dehydropantoate <=> (R)-Pantoate. Reaction R02472.
4) New starting compound: L-Aspartate <=> beta-Alanine. L-Aspartate <=> beta-Alanine + CO2 (R00489, EC 4.1.1.11). Catalysed by aspartate 1-decarboxylase: panD (GUC22_22255).
5) (R)-Pantoate + beta-Alanine <=> Pantothenate. ATP + (R)-Pantoate + beta-Alanine <=> AMP + Diphosphate + Pantothenate (R02473, EC 6.3.2.1). Catalysed by pantoate--beta-alanine ligase: panC (GUC22_22250).

C10-C20 isoprenoid biosynthesis, bacteria (module M00364, complete in this genome)
1) Dimethylallyl diphosphate + Isopentenyl diphosphate <=> Geranyl diphosphate. Dimethylallyl diphosphate + Isopentenyl diphosphate <=> Diphosphate + Geranyl diphosphate (R01658, EC 2.5.1.1). Catalysed by farnesyl diphosphate synthase: ispA (GUC22_20900).
2) Geranyl diphosphate + Isopentenyl diphosphate <=> trans,trans-Farnesyl diphosphate. Geranyl diphosphate + Isopentenyl diphosphate <=> Diphosphate + trans,trans-Farnesyl diphosphate (R02003, EC 2.5.1.10). Catalysed by farnesyl diphosphate synthase: ispA.
3) trans,trans-Farnesyl diphosphate + Isopentenyl diphosphate <=> Geranylgeranyl diphosphate. Reaction R02061.

Lysine biosynthesis, DAP aminotransferase pathway, aspartate => lysine (module M00527, partly present)
1) L-Aspartate <=> 4-Phospho-L-aspartate. Reaction R00480 (lysC, thrA), as in step 1 of module M00018.
2) 4-Phospho-L-aspartate <=> L-Aspartate 4-semialdehyde. Reaction R02291 (asd), as in step 2 of module M00018.
3) L-Aspartate 4-semialdehyde <=> (2S,4S)-4-Hydroxy-2,3,4,5-tetrahydrodipicolinate. Reaction R10147.
4) (2S,4S)-4-Hydroxy-2,3,4,5-tetrahydrodipicolinate <=> 2,3,4,5-Tetrahydrodipicolinate. 2,3,4,5-Tetrahydrodipicolinate + NAD+ + H2O <=> (2S,4S)-4-Hydroxy-2,3,4,5-tetrahydrodipicolinate + NADH + H+ (R04198, EC 1.17.1.8). Catalysed by 4-hydroxy-tetrahydrodipicolinate reductase: dapB (GUC22_22850). Alternatively: 2,3,4,5-Tetrahydrodipicolinate + NADP+ + H2O <=> (2S,4S)-4-Hydroxy-2,3,4,5-tetrahydrodipicolinate + NADPH + H+ (R04199, EC 1.17.1.8). Catalysed by 4-hydroxy-tetrahydrodipicolinate reductase: dapB.
5) 2,3,4,5-Tetrahydrodipicolinate <=> LL-2,6-Diaminoheptanedioate. Reaction R07613.
6) LL-2,6-Diaminoheptanedioate <=> meso-2,6-Diaminoheptanedioate (R02735, EC 5.1.1.7). Catalysed by diaminopimelate epimerase: dapF (GUC22_26020).
7) meso-2,6-Diaminoheptanedioate <=> L-Lysine. meso-2,6-Diaminoheptanedioate <=> L-Lysine + CO2 (R00451, EC 4.1.1.20). Catalysed by diaminopimelate decarboxylase: lysA (GUC22_04490).

Ornithine-ammonia cycle (module M00978, partly present)
1) Ammonia <=> L-Glutamine. Reaction R00253.
2) L-Glutamine <=> Carbamoyl phosphate. 2 ATP + L-Glutamine + HCO3- + H2O <=> 2 ADP + Orthophosphate + L-Glutamate + Carbamoyl phosphate (R00575, EC 6.3.5.5). Catalysed by carbamoyl-phosphate synthase large subunit: carB (GUC22_22840); carbamoyl-phosphate synthase small subunit: carA (GUC22_22845).
3) Carbamoyl phosphate <=> L-Citrulline. Carbamoyl phosphate + L-Ornithine <=> Orthophosphate + L-Citrulline (R01398, EC 2.1.3.3). Catalysed by ornithine carbamoyltransferase: argF (GUC22_24025).
4) L-Citrulline <=> N-(L-Arginino)succinate. ATP + L-Citrulline + L-Aspartate <=> AMP + Diphosphate + N-(L-Arginino)succinate (R01954, EC 6.3.4.5). Catalysed by argininosuccinate synthase: argG (GUC22_02780).
5) N-(L-Arginino)succinate <=> L-Arginine. N-(L-Arginino)succinate <=> Fumarate + L-Arginine (R01086, EC 4.3.2.1). Catalysed by argininosuccinate lyase: argH (GUC22_26355).
6) L-Arginine <=> CO2 + Ammonia. Reaction R13308.

dTDP-L-Rha biosynthesis, Glc-1P => dTDP-L-Rha (module M00793, partly present)
1) D-Glucose 1-phosphate <=> dTDP-glucose. dTTP + D-Glucose 1-phosphate <=> Diphosphate + dTDP-glucose (R02328, EC 2.7.7.24). Catalysed by glucose-1-phosphate thymidylyltransferase: rfbA (GUC22_26115).
2) dTDP-glucose <=> dTDP-4-oxo-6-deoxy-D-glucose. dTDP-glucose <=> dTDP-4-oxo-6-deoxy-D-glucose + H2O (R06513, EC 4.2.1.46). Catalysed by dTDP-glucose 4,6-dehydratase: rffG (GUC22_26120).
3) dTDP-4-oxo-6-deoxy-D-glucose <=> dTDP-4-dehydro-beta-L-rhamnose. Reaction R06514.
4) dTDP-4-dehydro-beta-L-rhamnose <=> dTDP-L-rhamnose. Reaction R02777.

Further reactions
* 3-Oxo-OPC8-CoA <=> OPC6-CoA. OPC6-CoA + Acetyl-CoA <=> CoA + 3-Oxo-OPC8-CoA (R07891, EC 2.3.1.16). Catalysed by acetyl-CoA acyltransferase: fadI (GUC22_07165), fadA (GUC22_25855).
* 3-Oxo-OPC6-CoA <=> OPC4-CoA. OPC4-CoA + Acetyl-CoA <=> CoA + 3-Oxo-OPC6-CoA (R07895, EC 2.3.1.16). Catalysed by acetyl-CoA acyltransferase: fadI, fadA.
* 3-Oxo-OPC4-CoA <=> (+)-7-Isojasmonic acid CoA. (+)-7-Isojasmonic acid CoA + Acetyl-CoA <=> CoA + 3-Oxo-OPC4-CoA (R07899, EC 2.3.1.16). Catalysed by acetyl-CoA acyltransferase: fadI, fadA.
* Acetyl-CoA <=> Acetoacetyl-CoA. 2 Acetyl-CoA <=> CoA + Acetoacetyl-CoA (R00238, EC 2.3.1.16). Catalysed by acetyl-CoA acyltransferase: fadI, fadA.
* Chorismate <=> 2-Amino-2-deoxyisochorismate. 2-Amino-2-deoxyisochorismate + L-Glutamate <=> Chorismate + L-Glutamine (R08956, EC 2.6.1.86). Catalysed by 2-amino-4-deoxychorismate synthase: GUC22_12435.
* 2-Amino-2-deoxyisochorismate <=> (5S,6S)-6-Amino-5-hydroxycyclohexa-1,3-diene-1-carboxylate. 2-Amino-2-deoxyisochorismate + H2O <=> (5S,6S)-6-Amino-5-hydroxycyclohexa-1,3-diene-1-carboxylate + Pyruvate (R11463, EC 3.3.2.15). Catalysed by trans-2,3-dihydro-3-hydroxyanthranilic acid synthase: GUC22_12440.
* Hydrogen peroxide <=> Oxygen. 2 Hydrogen peroxide <=> Oxygen + 2 H2O (R00009, EC 1.11.1.6). Catalysed by catalase: GUC22_07610.
* Glyoxylate + L-Glutamate <=> 2-Oxoglutarate + Glycine. Glycine + 2-Oxoglutarate <=> Glyoxylate + L-Glutamate (R00372, EC 2.6.1.-). Catalysed by 2-aminoadipate transaminase: GUC22_03625.
* Hydroxypyruvate <=> D-Glycerate. D-Glycerate + NAD+ <=> Hydroxypyruvate + NADH + H+ (R01388, EC 1.1.1.81). Catalysed by glyoxylate/hydroxypyruvate/2-ketogluconate reductase: ghrB (GUC22_01020).
* Hydroxypyruvate <=> D-Glycerate. D-Glycerate + NADP+ <=> Hydroxypyruvate + NADPH + H+ (R01392, EC 1.1.1.79, 1.1.1.81). Catalysed by glyoxylate/hydroxypyruvate/2-ketogluconate reductase: ghrB.
* Glycine <=> Ammonia. Glycine + Tetrahydrofolate + NAD+ <=> 5,10-Methylenetetrahydrofolate + Ammonia + CO2 + NADH + H+ (R01221, EC 1.4.1.27). Catalysed by glycine cleavage system P protein (glycine dehydrogenase): gcvP (GUC22_03975); dihydrolipoyl dehydrogenase: lpdA (GUC22_13220), lpdA (GUC22_22350); glycine cleavage system T protein (aminomethyltransferase): gcvT (GUC22_03965); glycine cleavage system H protein: gcvH (GUC22_03970).
* 3,4-Dihydroxy-L-phenylalanine <=> 4,5-seco-Dopa. 3,4-Dihydroxy-L-phenylalanine + Oxygen <=> 4,5-seco-Dopa (R08836, EC 1.13.11.-). Catalysed by 4,5-DOPA dioxygenase extradiol: ygiD (GUC22_03450).
* D-Fructose 6-phosphate <=> D-Mannose 6-phosphate. D-Mannose 6-phosphate <=> D-Fructose 6-phosphate (R00772, EC 5.3.1.8). Catalysed by mannose-6-phosphate isomerase: manA (GUC22_11650).
* D-Mannose 6-phosphate <=> D-Mannose 1-phosphate (R01818, EC 5.4.2.8). Catalysed by phosphomannomutase: cpsG (GUC22_08560).
* Indoleglycerol phosphate <=> Indole. Indoleglycerol phosphate <=> Indole + D-Glyceraldehyde 3-phosphate (R02340, EC 4.2.1.20). Catalysed by tryptophan synthase alpha chain: trpA.
* L-Methionine <=> S-Adenosyl-L-methionine. Orthophosphate + Diphosphate + S-Adenosyl-L-methionine <=> ATP + L-Methionine + H2O (R00177, EC 2.5.1.6). Catalysed by S-adenosylmethionine synthetase: metK (GUC22_03800).
* L-Serine <=> O-Acetyl-L-serine. L-Serine + Acetyl-CoA <=> O-Acetyl-L-serine + CoA (R00586, EC 2.3.1.30). Catalysed by serine O-acetyltransferase: cysE (GUC22_00780).
* Prephenate <=> L-Arogenate. Oxaloacetate + L-Arogenate <=> L-Aspartate + Prephenate (R01731, EC 2.6.1.57). Catalysed by aromatic-amino-acid transaminase: GUC22_25340.
* L-Arogenate <=> L-Phenylalanine. L-Arogenate <=> L-Phenylalanine + H2O + CO2 (R00691, EC 4.2.1.51). Catalysed by chorismate mutase / prephenate dehydratase: pheA.
